# Biosynthesis of secondary metabolites - Malassezia globosa (part 2 of 2)
KEGG pathway mgl01110
Organism: Malassezia globosa (Eukaryotes > Fungi > Basidiomycetes > Malasseziomycetes)
Projected from a reference pathway through KEGG orthologs, so not all of it need apply to this organism.

## Further reactions
* 5-Hydroxyferulic acid <=> 5-Hydroxyferuloyl-CoA. 5-Hydroxyferulic acid + CoA + ATP <=> 5-Hydroxyferuloyl-CoA + AMP + Diphosphate (R06583, EC 6.2.1.12). Catalysed by 4-coumarate--CoA ligase: MGL_0744, MGL_2075.
* 3,4-Dihydroxy-L-phenylalanine <=> Dopamine. 3,4-Dihydroxy-L-phenylalanine <=> Dopamine + CO2 (R02080, EC 4.1.1.28). Catalysed by aromatic-L-amino-acid/L-tryptophan decarboxylase: MGL_3372.
* L-Tyrosine <=> 3-(4-Hydroxyphenyl)pyruvate. L-Tyrosine + 2-Oxoglutarate <=> 3-(4-Hydroxyphenyl)pyruvate + L-Glutamate (R00734, EC 2.6.1.1, 2.6.1.9). Catalysed by histidinol-phosphate aminotransferase: MGL_3232; aspartate aminotransferase, cytoplasmic: MGL_3528; aspartate aminotransferase, mitochondrial: MGL_0869.
* L-Tyrosine <=> Tyramine. L-Tyrosine <=> Tyramine + CO2 (R00736, EC 4.1.1.28). Catalysed by aromatic-L-amino-acid/L-tryptophan decarboxylase: MGL_3372.
* Geranylgeranyl diphosphate <=> all-trans-Hexaprenyl diphosphate. Geranylgeranyl diphosphate + 2 Isopentenyl diphosphate <=> all-trans-Hexaprenyl diphosphate + 2 Diphosphate (R09246, EC 2.5.1.82). Catalysed by hexaprenyl diphosphate synthase: MGL_1241.
* L-Glutamate <=> 2-Oxoglutarate. 2 L-Glutamate + NAD+ <=> L-Glutamine + 2-Oxoglutarate + NADH + H+ (R00093, EC 1.4.1.14). Catalysed by glutamate synthase (NADH): MGL_2017.
* 2-Oxoglutarate <=> (R)-2-Hydroxybutane-1,2,4-tricarboxylate. Acetyl-CoA + H2O + 2-Oxoglutarate <=> (R)-2-Hydroxybutane-1,2,4-tricarboxylate + CoA (R00271, EC 2.3.3.14). Catalysed by homocitrate synthase: MGL_3987.
* (R)-2-Hydroxybutane-1,2,4-tricarboxylate <=> (Z)-But-1-ene-1,2,4-tricarboxylate. (R)-2-Hydroxybutane-1,2,4-tricarboxylate <=> (Z)-But-1-ene-1,2,4-tricarboxylate + H2O (R03444, EC 4.2.1.-). Catalysed by homoaconitase: MGL_0395.
* 2-Oxoglutarate <=> Succinyl-CoA. 2-Oxoglutarate + CoA + NAD+ <=> Succinyl-CoA + CO2 + NADH + H+ (R08549, EC 1.2.1.105). Catalysed by 2-oxoglutarate dehydrogenase E1 component: MGL_1190; dihydrolipoyl dehydrogenase: MGL_0980; 2-oxoglutarate dehydrogenase E2 component (dihydrolipoamide succinyltransferase): MGL_3132.
* L-Glutamate <=> L-Glutamyl 5-phosphate. ATP + L-Glutamate <=> ADP + L-Glutamyl 5-phosphate (R00239, EC 2.7.2.11). Catalysed by glutamate 5-kinase: MGL_2243.
* L-Glutamate <=> N-Acetyl-L-glutamate. Acetyl-CoA + L-Glutamate <=> CoA + N-Acetyl-L-glutamate (R00259, EC 2.3.1.1). Catalysed by amino-acid N-acetyltransferase: MGL_0667; glutamate N-acetyltransferase / amino-acid N-acetyltransferase: MGL_3505.
* N-Acetyl-L-glutamate <=> N-Acetyl-L-glutamate 5-phosphate. ATP + N-Acetyl-L-glutamate <=> ADP + N-Acetyl-L-glutamate 5-phosphate (R02649, EC 2.7.2.8). Catalysed by N-acetyl-gamma-glutamyl-phosphate reductase / acetylglutamate kinase: MGL_0098.
* Uroporphyrinogen I <=> Coproporphyrinogen I. Uroporphyrinogen I <=> Coproporphyrinogen I + 4 CO2 (R04972, EC 4.1.1.37). Catalysed by uroporphyrinogen decarboxylase: MGL_2316.
* Coproporphyrinogen III <=> Coproporphyrin III. Coproporphyrinogen III + 3 Oxygen <=> Coproporphyrin III + 3 Hydrogen peroxide (R04178, EC 1.3.3.15). Catalysed by protoporphyrinogen/coproporphyrinogen III oxidase: MGL_0334.
* Heme <=> Heme O. Heme + H2O + trans,trans-Farnesyl diphosphate <=> Heme O + Diphosphate (R07411, EC 2.5.1.141). Catalysed by heme o synthase: MGL_2373.
* Heme O <=> Heme A. Heme O + H2O + 2 Acceptor <=> Heme A + 2 Reduced acceptor (R07412, EC 1.17.99.9). Catalysed by heme a synthase: MGL_2289.
* 3-Phospho-D-glycerate <=> 3-Phospho-D-glyceroyl phosphate. ATP + 3-Phospho-D-glycerate <=> ADP + 3-Phospho-D-glyceroyl phosphate (R01512, EC 2.7.2.3). Catalysed by phosphoglycerate kinase: MGL_4179.
* 3-Phospho-D-glycerate <=> 3-Phosphonooxypyruvate. 3-Phospho-D-glycerate + NAD+ <=> 3-Phosphonooxypyruvate + NADH + H+ (R01513, EC 1.1.1.95). Catalysed by D-3-phosphoglycerate dehydrogenase / 2-oxoglutarate reductase: MGL_1179.
* L-Serine <=> Pyruvate. L-Serine <=> Pyruvate + Ammonia (R00220, EC 4.3.1.19). Catalysed by threonine dehydratase: MGL_1583.
* O-Phospho-L-serine <=> 3-Phosphonooxypyruvate. O-Phospho-L-serine + 2-Oxoglutarate <=> 3-Phosphonooxypyruvate + L-Glutamate (R04173, EC 2.6.1.52). Catalysed by phosphoserine aminotransferase: MGL_0061.
* 2-Oxo-5-methylthiopentanoic acid <=> Homomethionine. 2-Oxo-5-methylthiopentanoic acid + L-Amino acid <=> Homomethionine + 2-Oxo acid (R08622, EC 2.6.1.-). Catalysed by branched-chain amino acid aminotransferase: MGL_1920.
* L-Homocysteine <=> L-Methionine. 5-Methyltetrahydropteroyltri-L-glutamate + L-Homocysteine <=> Tetrahydropteroyltri-L-glutamate + L-Methionine (R04405, EC 2.1.1.14). Catalysed by 5-methyltetrahydropteroyltriglutamate--homocysteine methyltransferase: MGL_1305.
* 2-Phospho-D-glycerate <=> Phosphoenolpyruvate. 2-Phospho-D-glycerate <=> Phosphoenolpyruvate + H2O (R00658, EC 4.2.1.11). Catalysed by enolase 1/2/3: MGL_1348.
* 2-Phospho-D-glycerate <=> 3-Phospho-D-glycerate (R01518, EC 5.4.2.11). Catalysed by 2,3-bisphosphoglycerate-dependent phosphoglycerate mutase: MGL_0092.
* Ammonia <=> L-Glutamine. L-Glutamine + H2O <=> L-Glutamate + Ammonia (R00256, EC 6.3.5.5). Catalysed by carbamoyl-phosphate synthase large subunit: MGL_1974; carbamoyl-phosphate synthase small subunit: MGL_1700; carbamoyl-phosphate synthase / aspartate carbamoyltransferase: MGL_1489.
* L-Proline <=> (S)-1-Pyrroline-5-carboxylate. L-Proline + NAD+ <=> (S)-1-Pyrroline-5-carboxylate + NADH + H+ (R01248, EC 1.5.1.2). Catalysed by pyrroline-5-carboxylate reductase: MGL_1063.
* L-Proline <=> (S)-1-Pyrroline-5-carboxylate. L-Proline + NADP+ <=> (S)-1-Pyrroline-5-carboxylate + NADPH + H+ (R01251, EC 1.5.1.2). Catalysed by pyrroline-5-carboxylate reductase: MGL_1063.
* ATP + Glycerone <=> ADP + Glycerone phosphate (R01011, EC 2.7.1.29). Catalysed by triose/dihydroxyacetone kinase / FAD-AMP lyase (cyclizing): MGL_0770.
* ADP <=> ATP. ATP + H2O <=> ADP + Orthophosphate (R00086, EC 3.6.1.5). Catalysed by Golgi apyrase: MGL_2670.
* Links 1-Acylglycerol and Glycerol. 1-Acylglycerol + H2O <=> Glycerol + Fatty acid (R01351, EC 3.1.1.23). Catalysed by acylglycerol lipase: MGL_3513.
* Links D-Glyceraldehyde and D-Glycerate. D-Glyceraldehyde + NAD+ + H2O <=> D-Glycerate + NADH + H+ (R01752, EC 1.2.1.3). Catalysed by aldehyde dehydrogenase (NAD+): MGL_1733, MGL_3017.
* Links Glycerol and Glycerone. Glycerol + NADP+ <=> Glycerone + NADPH + H+ (R01039, EC 1.1.1.156). Catalysed by glycerol 2-dehydrogenase (NADP+): MGL_2885, MGL_2886, MGL_2887.
* Links Triacylglycerol and 1,2-Diacyl-sn-glycerol. Triacylglycerol + H2O <=> 1,2-Diacyl-sn-glycerol + Fatty acid (R02250, EC 3.1.1.3). Catalysed by triacylglycerol lipase: MGL_4063; lipase ATG15: MGL_1769.
* 1,2-Diacyl-sn-glycerol <=> Phosphatidate. Phosphatidate + H2O <=> 1,2-Diacyl-sn-glycerol + Orthophosphate (R02239, EC 3.1.3.4). Catalysed by phosphatidate phosphatase LPIN: MGL_2511; diacylglycerol diphosphate phosphatase / phosphatidate phosphatase: MGL_2476.
* CDP-diacylglycerol <=> Phosphatidylserine. CDP-diacylglycerol + L-Serine <=> CMP + Phosphatidylserine (R01800, EC 2.7.8.8). Catalysed by CDP-diacylglycerol---serine O-phosphatidyltransferase: MGL_2439.
* Phosphatidylserine <=> Phosphatidylethanolamine. Phosphatidylserine <=> Phosphatidylethanolamine + CO2 (R02055, EC 4.1.1.65). Catalysed by phosphatidylserine decarboxylase: MGL_0226, MGL_3742.
* Phosphatidylethanolamine <=> Phosphatidate. Phosphatidylethanolamine + H2O <=> Ethanolamine + Phosphatidate (R02051, EC 3.1.4.4). Catalysed by phospholipase D1/2: MGL_0321.
* Phosphatidate <=> CDP-diacylglycerol. CTP + Phosphatidate <=> Diphosphate + CDP-diacylglycerol (R01799, EC 2.7.7.41). Catalysed by phosphatidate cytidylyltransferase: MGL_0213.
* Phosphatidylcholine <=> Phosphatidate. Phosphatidylcholine + H2O <=> Phosphatidate + Choline (R01310, EC 3.1.4.4). Catalysed by phospholipase D1/2: MGL_0321.
* Phosphatidate <=> 1-Acyl-sn-glycerol 3-phosphate. Phosphatidate + CoA <=> 1-Acyl-sn-glycerol 3-phosphate + Acyl-CoA (R02241, EC 2.3.1.51). Catalysed by lysophosphatidate acyltransferase: MGL_3009; lysophospholipid acyltransferase: MGL_1418.
* Phosphatidylcholine <=> 1,2-Diacyl-sn-glycerol. Phosphatidylcholine + H2O <=> 1,2-Diacyl-sn-glycerol + Choline phosphate (R01312, EC 3.1.4.3). Catalysed by phospholipase C: MGL_1067, MGL_3075, MGL_3076, MGL_3077, MGL_3326, MGL_4252.
* Links 1,2-Diacyl-sn-glycerol and Triacylglycerol. Phospholipid + 1,2-Diacyl-sn-glycerol <=> Lysophospholipid + Triacylglycerol (R05333, EC 2.3.1.158). Catalysed by phospholipid:diacylglycerol acyltransferase: MGL_3157.
* 1,2-Diacyl-sn-glycerol <=> Phosphatidate. CTP + 1,2-Diacyl-sn-glycerol <=> CDP + Phosphatidate (R09944, EC 2.7.1.174). Catalysed by diacylglycerol kinase (CTP): MGL_1278.
* Phosphatidylcholine <=> (9Z,12Z,15Z)-Octadecatrienoic acid. Phosphatidylcholine + H2O <=> 1-Acyl-sn-glycero-3-phosphocholine + (9Z,12Z,15Z)-Octadecatrienoic acid (R07859, EC 3.1.1.4). Catalysed by cytosolic phospholipase A2: MGL_1512.
* Phosphatidylethanolamine <=> 1,2-Diacyl-sn-glycerol. Phosphatidylethanolamine + H2O <=> 1,2-Diacyl-sn-glycerol + Ethanolamine phosphate (R02052, EC 3.1.4.3). Catalysed by phospholipase C: MGL_1067, MGL_3075, MGL_3076, MGL_3077, MGL_3326, MGL_4252.
* Phosphatidylethanolamine <=> Phosphatidyl-N-methylethanolamine. S-Adenosyl-L-methionine + Phosphatidylethanolamine <=> S-Adenosyl-L-homocysteine + Phosphatidyl-N-methylethanolamine (R02056, EC 2.1.1.17). Catalysed by phosphatidylethanolamine/phosphatidyl-N-methylethanolamine N-methyltransferase: MGL_0956; phosphatidylethanolamine N-methyltransferase: MGL_0093.
* Phosphatidyl-N-methylethanolamine <=> Phosphatidyl-N-dimethylethanolamine. S-Adenosyl-L-methionine + Phosphatidyl-N-methylethanolamine <=> S-Adenosyl-L-homocysteine + Phosphatidyl-N-dimethylethanolamine (R03424, EC 2.1.1.71). Catalysed by phosphatidylethanolamine/phosphatidyl-N-methylethanolamine N-methyltransferase: MGL_0956.
* Phosphatidyl-N-dimethylethanolamine <=> Phosphatidylcholine. S-Adenosyl-L-methionine + Phosphatidyl-N-dimethylethanolamine <=> S-Adenosyl-L-homocysteine + Phosphatidylcholine (R01320, EC 2.1.1.71). Catalysed by phosphatidylethanolamine/phosphatidyl-N-methylethanolamine N-methyltransferase: MGL_0956.
* Phosphatidylethanolamine <=> 1,2-Diacyl-sn-glycerol. CDP-ethanolamine + 1,2-Diacyl-sn-glycerol <=> CMP + Phosphatidylethanolamine (R02057, EC 2.7.8.1). Catalysed by ethanolaminephosphotransferase: MGL_2593.
* ADP <=> ATP. ATP + NDP <=> ADP + Nucleoside triphosphate (R00331, EC 2.7.4.6). Catalysed by nucleoside-diphosphate kinase: MGL_0082, MGL_0723.
* L-Ornithine <=> L-Glutamate 5-semialdehyde. L-Ornithine + 2-Oxoglutarate <=> L-Glutamate 5-semialdehyde + L-Glutamate (R00667, EC 2.6.1.13). Catalysed by ornithine--oxo-acid transaminase: MGL_2924.
* L-Glutamate 5-semialdehyde <=> L-Glutamyl 5-phosphate. L-Glutamate 5-semialdehyde + Orthophosphate + NADP+ <=> L-Glutamyl 5-phosphate + NADPH + H+ (R03313, EC 1.2.1.41). Catalysed by glutamate-5-semialdehyde dehydrogenase: MGL_0159.
* N-Acetyl-L-glutamate 5-semialdehyde <=> N-Acetyl-L-glutamate 5-phosphate. N-Acetyl-L-glutamate 5-semialdehyde + Orthophosphate + NADP+ <=> N-Acetyl-L-glutamate 5-phosphate + NADPH + H+ (R03443, EC 1.2.1.38). Catalysed by N-acetyl-gamma-glutamyl-phosphate reductase / acetylglutamate kinase: MGL_0098.
* L-Ornithine <=> Putrescine. L-Ornithine <=> Putrescine + CO2 (R00670, EC 4.1.1.17). Catalysed by ornithine decarboxylase: MGL_0475.
* S-Adenosylmethioninamine + Putrescine <=> Spermidine. S-Adenosylmethioninamine + Putrescine <=> 5'-Methylthioadenosine + Spermidine (R01920, EC 2.5.1.16). Catalysed by spermidine synthase / saccharopine dehydrogenase (NADP+, L-glutamate-forming): MGL_1529.
* sn-Glycerol 3-phosphate <=> Glycerone phosphate. sn-Glycerol 3-phosphate + NAD+ <=> Glycerone phosphate + NADH + H+ (R00842, EC 1.1.1.8). Catalysed by glycerol-3-phosphate dehydrogenase (NAD+): MGL_2451.
* sn-Glycerol 3-phosphate <=> Glycerone phosphate. sn-Glycerol 3-phosphate + FAD <=> Glycerone phosphate + FADH2 (R00848, EC 1.1.5.3). Catalysed by glycerol-3-phosphate dehydrogenase: MGL_3120.
* sn-Glycerol 3-phosphate <=> 1-Acyl-sn-glycerol 3-phosphate. sn-Glycerol 3-phosphate + Acyl-CoA <=> 1-Acyl-sn-glycerol 3-phosphate + CoA (R00851, EC 2.3.1.15). Catalysed by glycerol-3-phosphate O-acyltransferase / dihydroxyacetone phosphate acyltransferase: MGL_2378.
* D-Ribulose 5-phosphate <=> D-Xylulose 5-phosphate (R01529, EC 5.1.3.1). Catalysed by ribulose-phosphate 3-epimerase: MGL_1861.
* 4-Hydroxy-3-polyprenylbenzoate <=> 3,4-Dihydroxy-5-polyprenylbenzoate. 4-Hydroxy-3-polyprenylbenzoate + 2 Reduced [2Fe-2S] ferredoxin + Oxygen + 2 H+ <=> 3,4-Dihydroxy-5-polyprenylbenzoate + 2 Oxidized [2Fe-2S] ferredoxin + H2O (R08770, EC 1.14.15.45). Catalysed by 4-hydroxy-3-polyprenylbenzoate 5-hydroxylase / 2-methoxy-6-polyprenylphenol 4-hydroxylase: MGL_2841.
* 3,4-Dihydroxy-5-polyprenylbenzoate <=> 3-Methoxy-4-hydroxy-5-polyprenylbenzoate. 3,4-Dihydroxy-5-polyprenylbenzoate + S-Adenosyl-L-methionine <=> 3-Methoxy-4-hydroxy-5-polyprenylbenzoate + S-Adenosyl-L-homocysteine (R08771, EC 2.1.1.114). Catalysed by polyprenyldihydroxybenzoate methyltransferase / 3-demethylubiquinol 3-O-methyltransferase: MGL_3622.
* 2-Polyprenyl-6-methoxyphenol <=> 2-Polyprenyl-6-methoxy-1,4-benzoquinone. 2-Polyprenyl-6-methoxyphenol + Oxygen <=> 2-Polyprenyl-6-methoxy-1,4-benzoquinone + H2O (R08773, EC 1.14.13.-). Catalysed by 4-hydroxy-3-polyprenylbenzoate 5-hydroxylase / 2-methoxy-6-polyprenylphenol 4-hydroxylase: MGL_2841.
* 2-Polyprenyl-6-methoxy-1,4-benzoquinone <=> 2-Polyprenyl-3-methyl-6-methoxy-1,4-benzoquinone. 2-Polyprenyl-6-methoxy-1,4-benzoquinone + S-Adenosyl-L-methionine <=> 2-Polyprenyl-3-methyl-6-methoxy-1,4-benzoquinone + S-Adenosyl-L-homocysteine (R08774). Catalysed by 2-methoxy-6-polyprenyl-1,4-benzoquinol methylase: MGL_1784.
* 2-Polyprenyl-3-methyl-6-methoxy-1,4-benzoquinone <=> 2-Polyprenyl-3-methyl-5-hydroxy-6-methoxy-1,4-benzoquinone. 2-Polyprenyl-3-methyl-6-methoxy-1,4-benzoquinone + Reduced acceptor + Oxygen <=> 2-Polyprenyl-3-methyl-5-hydroxy-6-methoxy-1,4-benzoquinone + Acceptor + H2O (R08775, EC 1.14.13.-). Catalysed by 3-demethoxyubiquinol 3-hydroxylase: MGL_0767.
* 2-Polyprenyl-3-methyl-5-hydroxy-6-methoxy-1,4-benzoquinone <=> Ubiquinone. 2-Polyprenyl-3-methyl-5-hydroxy-6-methoxy-1,4-benzoquinone + S-Adenosyl-L-methionine <=> Ubiquinone + S-Adenosyl-L-homocysteine (R08781, EC 2.1.1.64). Catalysed by polyprenyldihydroxybenzoate methyltransferase / 3-demethylubiquinol 3-O-methyltransferase: MGL_3622.
* 2-Polyprenyl-3-methyl-6-methoxy-1,4-benzoquinone <=> 2-Polyprenyl-3-methyl-5-hydroxy-6-methoxy-1,4-benzoquinone. 2-Polyprenyl-3-methyl-6-methoxy-1,4-benzoquinone + NADH + Oxygen <=> 2-Polyprenyl-3-methyl-5-hydroxy-6-methoxy-1,4-benzoquinone + NAD+ + H2O (R13408, EC 1.14.13.253). Catalysed by 3-demethoxyubiquinone 3-hydroxylase (NADH): MGL_0767.
* D-Fructose 6-phosphate <=> D-Fructose 1,6-bisphosphate. ATP + D-Fructose 6-phosphate <=> ADP + D-Fructose 1,6-bisphosphate (R00756, EC 2.7.1.11). Catalysed by 6-phosphofructokinase 1: MGL_0801.
* D-Fructose 1,6-bisphosphate <=> Glycerone phosphate + D-Glyceraldehyde 3-phosphate (R01068, EC 4.1.2.13). Catalysed by fructose-bisphosphate aldolase, class II: MGL_2217.
* D-Glyceraldehyde 3-phosphate <=> Glycerone phosphate (R01015, EC 5.3.1.1). Catalysed by triosephosphate isomerase (TIM): MGL_0647.
* D-Glyceraldehyde 3-phosphate <=> 3-Phospho-D-glyceroyl phosphate. D-Glyceraldehyde 3-phosphate + Orthophosphate + NAD+ <=> 3-Phospho-D-glyceroyl phosphate + NADH + H+ (R01061, EC 1.2.1.12). Catalysed by glyceraldehyde 3-phosphate dehydrogenase (phosphorylating): MGL_0961.
* D-Glyceraldehyde 3-phosphate + D-Fructose 6-phosphate <=> D-Erythrose 4-phosphate + D-Xylulose 5-phosphate. D-Fructose 6-phosphate + D-Glyceraldehyde 3-phosphate <=> D-Erythrose 4-phosphate + D-Xylulose 5-phosphate (R01067, EC 2.2.1.1). Catalysed by transketolase: MGL_1092.
* D-Glyceraldehyde 3-phosphate + Sedoheptulose 7-phosphate <=> D-Xylulose 5-phosphate + D-Ribose 5-phosphate. Sedoheptulose 7-phosphate + D-Glyceraldehyde 3-phosphate <=> D-Ribose 5-phosphate + D-Xylulose 5-phosphate (R01641, EC 2.2.1.1). Catalysed by transketolase: MGL_1092.
* D-Ribose 5-phosphate <=> 5-Phospho-alpha-D-ribose 1-diphosphate. ATP + D-Ribose 5-phosphate <=> AMP + 5-Phospho-alpha-D-ribose 1-diphosphate (R01049, EC 2.7.6.1). Catalysed by ribose-phosphate pyrophosphokinase: MGL_1386, MGL_2951.
* D-Ribose 5-phosphate <=> D-Ribulose 5-phosphate (R01056, EC 5.3.1.6). Catalysed by ribose 5-phosphate isomerase A: MGL_3095.
* D-Glyceraldehyde 3-phosphate + Sedoheptulose 7-phosphate <=> D-Erythrose 4-phosphate + D-Fructose 6-phosphate. Sedoheptulose 7-phosphate + D-Glyceraldehyde 3-phosphate <=> D-Erythrose 4-phosphate + D-Fructose 6-phosphate (R08575, EC 2.2.1.2). Catalysed by transaldolase: MGL_4076.
* D-Fructose 6-phosphate <=> D-Fructose 1,6-bisphosphate. D-Fructose 1,6-bisphosphate + H2O <=> D-Fructose 6-phosphate + Orthophosphate (R00762, EC 3.1.3.11). Catalysed by fructose-1,6-bisphosphatase I: MGL_0335.
* 2-Oxoadipate <=> Glutaryl-CoA. 2-Oxoadipate + CoA + NAD+ <=> Glutaryl-CoA + CO2 + NADH + H+ (R01933, EC 1.2.1.-). Catalysed by dihydrolipoyl dehydrogenase: MGL_0980; 2-oxoglutarate dehydrogenase E2 component (dihydrolipoamide succinyltransferase): MGL_3132.
* L-2-Aminoadipate <=> L-2-Aminoadipate adenylate. L-2-Aminoadipate + ATP <=> L-2-Aminoadipate adenylate + Diphosphate (R03098, EC 1.2.1.95). Catalysed by L-2-aminoadipate reductase: MGL_0235.
* L-2-Aminoadipate adenylate <=> alpha-Aminoadipoyl-S-acyl enzyme. L-2-Aminoadipate adenylate + Holo-Lys2 <=> alpha-Aminoadipoyl-S-acyl enzyme + AMP (R04863, EC 1.2.1.95). Catalysed by L-2-aminoadipate reductase: MGL_0235.
* alpha-Aminoadipoyl-S-acyl enzyme <=> L-2-Aminoadipate 6-semialdehyde. alpha-Aminoadipoyl-S-acyl enzyme + NADPH + H+ <=> L-2-Aminoadipate 6-semialdehyde + Holo-Lys2 + NADP+ (R04390, EC 1.2.1.95). Catalysed by L-2-aminoadipate reductase: MGL_0235.
* N6-(L-1,3-Dicarboxypropyl)-L-lysine <=> L-Lysine. N6-(L-1,3-Dicarboxypropyl)-L-lysine + NAD+ + H2O <=> L-Lysine + 2-Oxoglutarate + NADH + H+ (R00715, EC 1.5.1.7). Catalysed by saccharopine dehydrogenase (NAD+, L-lysine forming): MGL_0554.
* L-2-Aminoadipate 6-semialdehyde <=> N6-(L-1,3-Dicarboxypropyl)-L-lysine. N6-(L-1,3-Dicarboxypropyl)-L-lysine + NADP+ + H2O <=> L-Glutamate + L-2-Aminoadipate 6-semialdehyde + NADPH + H+ (R02315, EC 1.5.1.10). Catalysed by spermidine synthase / saccharopine dehydrogenase (NADP+, L-glutamate-forming): MGL_1529.
* Cephalosporin C <=> (7R)-7-(5-Carboxy-5-oxopentanoyl)aminocephalosporinate. Cephalosporin C + H2O + Oxygen <=> (7R)-7-(5-Carboxy-5-oxopentanoyl)aminocephalosporinate + Ammonia + Hydrogen peroxide (R07400, EC 1.4.3.3). Catalysed by D-amino-acid oxidase: MGL_4170.
* S-Adenosyl-L-methionine <=> S-Adenosylmethioninamine. S-Adenosyl-L-methionine + H+ <=> S-Adenosylmethioninamine + CO2 (R00178, EC 4.1.1.50). Catalysed by S-adenosylmethionine decarboxylase: MGL_0531.
* L-Arginine <=> Urea + L-Ornithine. L-Arginine + H2O <=> L-Ornithine + Urea (R00551, EC 3.5.3.1). Catalysed by arginase: MGL_2111.
* Prephenate <=> 3-(4-Hydroxyphenyl)pyruvate. Prephenate + NADP+ <=> 3-(4-Hydroxyphenyl)pyruvate + CO2 + NADPH + H+ (R01730, EC 1.3.1.13). Catalysed by prephenate dehydrogenase (NADP+): MGL_4145, MGL_4163.
* Isocitrate <=> 2-Oxoglutarate. Isocitrate + NAD+ <=> 2-Oxoglutarate + CO2 + NADH + H+ (R00709, EC 1.1.1.41). Catalysed by isocitrate dehydrogenase (NAD+): MGL_0301, MGL_0302.
* Isocitrate <=> Oxalosuccinate. Isocitrate + NADP+ <=> Oxalosuccinate + NADPH + H+ (R01899, EC 1.1.1.42). Catalysed by isocitrate dehydrogenase: MGL_1821.
* Oxalosuccinate <=> 2-Oxoglutarate. Oxalosuccinate <=> 2-Oxoglutarate + CO2 (R00268, EC 1.1.1.42). Catalysed by isocitrate dehydrogenase: MGL_1821.
* (S)-Malate <=> Fumarate. (S)-Malate <=> Fumarate + H2O (R01082, EC 4.2.1.2). Catalysed by fumarate hydratase, class II: MGL_1776.
* D-Glucose 1-phosphate <=> alpha-D-Glucose 6-phosphate (R00959, EC 5.4.2.2). Catalysed by phosphoglucomutase: MGL_1163.
* alpha-D-Glucose 6-phosphate <=> beta-D-Glucose 6-phosphate (R02739, EC 5.3.1.9). Catalysed by glucose-6-phosphate isomerase: MGL_0511.
* beta-D-Glucose 6-phosphate <=> D-Glucono-1,5-lactone 6-phosphate. beta-D-Glucose 6-phosphate + NADP+ <=> D-Glucono-1,5-lactone 6-phosphate + NADPH + H+ (R02736, EC 1.1.1.363, 1.1.1.49). Catalysed by glucose-6-phosphate 1-dehydrogenase: MGL_3189.
* D-Glucono-1,5-lactone 6-phosphate <=> 6-Phospho-D-gluconate. D-Glucono-1,5-lactone 6-phosphate + H2O <=> 6-Phospho-D-gluconate (R02035, EC 3.1.1.31). Catalysed by 6-phosphogluconolactonase: MGL_2040.
* 6-Phospho-D-gluconate <=> D-Ribulose 5-phosphate. 6-Phospho-D-gluconate + NADP+ <=> D-Ribulose 5-phosphate + CO2 + NADPH + H+ (R01528, EC 1.1.1.44). Catalysed by 6-phosphogluconate dehydrogenase: MGL_3885.
* 6-Phospho-D-gluconate <=> D-Ribulose 5-phosphate. 6-Phospho-D-gluconate + NAD+ <=> D-Ribulose 5-phosphate + CO2 + NADH + H+ (R10221, EC 1.1.1.343). Catalysed by 6-phosphogluconate dehydrogenase: MGL_3885.
* beta-D-Glucose 6-phosphate <=> D-Glucono-1,5-lactone 6-phosphate. beta-D-Glucose 6-phosphate + NAD+ <=> D-Glucono-1,5-lactone 6-phosphate + NADH + H+ (R10907, EC 1.1.1.363). Catalysed by glucose-6-phosphate 1-dehydrogenase: MGL_3189.
* alpha-D-Glucose 6-phosphate <=> beta-D-Fructose 6-phosphate (R02740, EC 5.3.1.9). Catalysed by glucose-6-phosphate isomerase: MGL_0511.
* alpha-D-Glucose 6-phosphate <=> D-Fructose 6-phosphate (R13199, EC 5.3.1.9). Catalysed by glucose-6-phosphate isomerase: MGL_0511.
* D-Glucose 1-phosphate <=> D-Glucose 6-phosphate (R08639, EC 5.4.2.2). Catalysed by phosphoglucomutase: MGL_1163.
* D-Glucose 6-phosphate <=> D-Glucose. ATP + D-Glucose <=> ADP + D-Glucose 6-phosphate (R00299, EC 2.7.1.1). Catalysed by hexokinase: MGL_1289.
* D-Glucose 6-phosphate <=> D-Fructose 6-phosphate (R00771, EC 5.3.1.9). Catalysed by glucose-6-phosphate isomerase: MGL_0511.
* D-Glucose 6-phosphate <=> 1D-myo-Inositol 3-phosphate (R07324, EC 5.5.1.4). Catalysed by myo-inositol-1-phosphate synthase: MGL_2804.
* 1D-myo-Inositol 3-phosphate <=> myo-Inositol. 1D-myo-Inositol 3-phosphate + H2O <=> myo-Inositol + Orthophosphate (R01187, EC 3.1.3.25). Catalysed by myo-inositol-1(or 4)-monophosphatase: MGL_1234.
* alpha,alpha-Trehalose <=> D-Glucose. alpha,alpha-Trehalose + H2O <=> 2 D-Glucose (R00010, EC 3.2.1.28). Catalysed by alpha,alpha-trehalase: MGL_0658.
* L-Homoserine <=> O-Succinyl-L-homoserine. Succinyl-CoA + L-Homoserine <=> CoA + O-Succinyl-L-homoserine (R01777, EC 2.3.1.46). Catalysed by homoserine O-acetyltransferase/O-succinyltransferase: MGL_2541.
* O-Succinyl-L-homoserine <=> Succinate + L-Cystathionine. O-Succinyl-L-homoserine + L-Cysteine <=> L-Cystathionine + Succinate (R03260, EC 2.5.1.48). Catalysed by cystathionine gamma-synthase: MGL_0526, MGL_0703.
* Succinate <=> Succinyl-CoA. GTP + Succinate + CoA <=> GDP + Orthophosphate + Succinyl-CoA (R00432, EC 6.2.1.4). Catalysed by succinyl-CoA synthetase alpha subunit: MGL_2351; succinyl-CoA synthetase beta subunit: MGL_3165.
* Succinate <=> Succinyl-CoA. ITP + Succinate + CoA <=> IDP + Orthophosphate + Succinyl-CoA (R00727, EC 6.2.1.4). Catalysed by succinyl-CoA synthetase alpha subunit: MGL_2351; succinyl-CoA synthetase beta subunit: MGL_3165.
* Succinate <=> Fumarate. Quinone + Succinate <=> Hydroquinone + Fumarate (R02164, EC 1.3.5.1). Catalysed by succinate dehydrogenase (ubiquinone) flavoprotein subunit: MGL_3463; succinate dehydrogenase (ubiquinone) iron-sulfur subunit: MGL_3104; succinate dehydrogenase (ubiquinone) cytochrome b560 subunit: MGL_0528; succinate dehydrogenase (ubiquinone) membrane anchor subunit: MGL_2021.
* L-Threonine <=> Glycine. L-Threonine <=> Glycine + Acetaldehyde (R00751, EC 4.1.2.48). Catalysed by threonine aldolase: MGL_1950.
* L-Threonine <=> 2-Oxobutanoate. L-Threonine <=> 2-Oxobutanoate + Ammonia (R00996, EC 4.3.1.19). Catalysed by threonine dehydratase: MGL_1583.
* Fe-coproporphyrin III <=> Coproporphyrin III. Fe-coproporphyrin III + 2 H+ <=> Coproporphyrin III + Fe2+ (R11329, EC 4.99.1.9). Catalysed by protoporphyrin/coproporphyrin ferrochelatase: MGL_2696.
* Aminofructose 6-phosphate <=> Iminoerythrose 4-phosphate. Aminofructose 6-phosphate + D-Ribose 5-phosphate <=> Iminoerythrose 4-phosphate + Sedoheptulose 7-phosphate (R06590, EC 2.2.1.1). Catalysed by transketolase: MGL_1092.
* AMP <=> ADP. ADP + H2O <=> AMP + Orthophosphate (R00122, EC 3.6.1.5). Catalysed by Golgi apyrase: MGL_2670.
* AMP <=> ADP. ATP + AMP <=> 2 ADP (R00127, EC 2.7.4.3). Catalysed by adenylate kinase: MGL_0573; adenylate kinase: MGL_0849.
* AMP <=> IMP. AMP + H2O <=> IMP + Ammonia (R00181, EC 3.5.4.6). Catalysed by AMP deaminase: MGL_4178.
* IMP <=> 1-(5'-Phosphoribosyl)-5-formamido-4-imidazolecarboxamide. IMP + H2O <=> 1-(5'-Phosphoribosyl)-5-formamido-4-imidazolecarboxamide (R01127, EC 3.5.4.10). Catalysed by phosphoribosylaminoimidazolecarboxamide formyltransferase / IMP cyclohydrolase: MGL_0649.
* IMP <=> Xanthosine 5'-phosphate. IMP + NAD+ + H2O <=> Xanthosine 5'-phosphate + NADH + H+ (R01130, EC 1.1.1.205). Catalysed by IMP dehydrogenase: MGL_2318.
* Xanthosine 5'-phosphate <=> Xanthosine. Xanthosine 5'-phosphate + H2O <=> Xanthosine + Orthophosphate (R02719, EC 3.1.3.5). Catalysed by 5'-nucleotidase: MGL_0509.
* AMP <=> ADP. Nucleoside triphosphate + AMP <=> NDP + ADP (R00333, EC 2.7.4.10). Catalysed by nucleoside-triphosphate--adenylate kinase: MGL_0541.
* Sulfate <=> Adenylyl sulfate. ATP + Sulfate <=> Diphosphate + Adenylyl sulfate (R00529, EC 2.7.7.4). Catalysed by sulfate adenylyltransferase: MGL_1619.
* L-Asparagine <=> L-Aspartate. ATP + L-Aspartate + L-Glutamine + H2O <=> AMP + Diphosphate + L-Asparagine + L-Glutamate (R00578, EC 6.3.5.4). Catalysed by asparagine synthase (glutamine-hydrolysing): MGL_0551.
* Ethanol <=> Acetaldehyde. Ethanol + NAD+ <=> Acetaldehyde + NADH + H+ (R00754, EC 1.1.1.1). Catalysed by S-(hydroxymethyl)glutathione dehydrogenase / alcohol dehydrogenase: MGL_0044.
* 5-Phosphoribosylamine <=> 5-Phospho-alpha-D-ribose 1-diphosphate. 5-Phosphoribosylamine + Diphosphate + L-Glutamate <=> L-Glutamine + 5-Phospho-alpha-D-ribose 1-diphosphate + H2O (R01072, EC 2.4.2.14). Catalysed by amidophosphoribosyltransferase: MGL_2462.
* L-Leucine <=> 4-Methyl-2-oxopentanoate. L-Leucine + 2-Oxoglutarate <=> 4-Methyl-2-oxopentanoate + L-Glutamate (R01090, EC 2.6.1.42). Catalysed by branched-chain amino acid aminotransferase: MGL_1920.
* Butanoyl-CoA <=> Crotonoyl-CoA. Butanoyl-CoA + FAD <=> FADH2 + Crotonoyl-CoA (R01175, EC 1.3.3.6, 1.3.8.7). Catalysed by acyl-CoA oxidase: MGL_4209; acyl-CoA dehydrogenase: MGL_3154; short-chain 2-methylacyl-CoA dehydrogenase: MGL_1396.
* beta-D-Glucose <=> beta-D-Glucose 6-phosphate. ATP + beta-D-Glucose <=> ADP + beta-D-Glucose 6-phosphate (R01600, EC 2.7.1.1). Catalysed by hexokinase: MGL_1289.
* alpha-D-Glucose <=> alpha-D-Glucose 6-phosphate. ATP + alpha-D-Glucose <=> ADP + alpha-D-Glucose 6-phosphate (R01786, EC 2.7.1.1). Catalysed by hexokinase: MGL_1289.
* Homoisocitrate <=> 2-Oxoadipate. Homoisocitrate + NAD+ <=> 2-Oxoadipate + CO2 + NADH + H+ (R01934, EC 1.1.1.87). Catalysed by homoisocitrate dehydrogenase: MGL_3003.
* (S)-3-Hydroxybutanoyl-CoA <=> Acetoacetyl-CoA. (S)-3-Hydroxybutanoyl-CoA + NAD+ <=> Acetoacetyl-CoA + NADH + H+ (R01975, EC 1.1.1.35). Catalysed by 3-hydroxyacyl-CoA dehydrogenase: MGL_2947.
* 2-Hexaprenyl-3-methyl-5-hydroxy-6-methoxy-1,4-benzoquinone <=> Ubiquinone-6. 2-Hexaprenyl-3-methyl-5-hydroxy-6-methoxy-1,4-benzoquinone + S-Adenosyl-L-methionine <=> Ubiquinone-6 + S-Adenosyl-L-homocysteine (R02175, EC 2.1.1.64). Catalysed by polyprenyldihydroxybenzoate methyltransferase / 3-demethylubiquinol 3-O-methyltransferase: MGL_3622.
* N-Acetylornithine <=> N-Acetyl-L-glutamate 5-semialdehyde. N-Acetylornithine + 2-Oxoglutarate <=> N-Acetyl-L-glutamate 5-semialdehyde + L-Glutamate (R02283, EC 2.6.1.11). Catalysed by acetylornithine aminotransferase: MGL_2460.
* Prunasin <=> Mandelonitrile. Prunasin + H2O <=> Mandelonitrile + D-Glucose (R02558, EC 3.2.1.21). Catalysed by beta-glucosidase: MGL_2454.
* Prunasin <=> Amygdalin. Prunasin + D-Glucose <=> Amygdalin + H2O (R02985, EC 3.2.1.21). Catalysed by beta-glucosidase: MGL_2454.
* (S)-3-Hydroxybutanoyl-CoA <=> Crotonoyl-CoA. (S)-3-Hydroxybutanoyl-CoA <=> Crotonoyl-CoA + H2O (R03026, EC 4.2.1.17). Catalysed by enoyl-CoA hydratase: MGL_0414.
* (S)-2-Methylbutanoyl-CoA <=> 2-Methylbut-2-enoyl-CoA. (S)-2-Methylbutanoyl-CoA + Acceptor <=> 2-Methylbut-2-enoyl-CoA + Reduced acceptor (R03172, EC 1.3.8.5, 1.3.8.7). Catalysed by acyl-CoA dehydrogenase: MGL_3154; short-chain 2-methylacyl-CoA dehydrogenase: MGL_1396.
* 5-Phosphoribosylamine <=> 5'-Phosphoribosylglycinamide. ATP + 5-Phosphoribosylamine + Glycine <=> ADP + Orthophosphate + 5'-Phosphoribosylglycinamide (R04144, EC 6.3.4.13). Catalysed by phosphoribosylamine--glycine ligase / phosphoribosylformylglycinamidine cyclo-ligase: MGL_4240.
* 5'-Phosphoribosylglycinamide <=> 5'-Phosphoribosyl-N-formylglycinamide. 10-Formyltetrahydrofolate + 5'-Phosphoribosylglycinamide <=> Tetrahydrofolate + 5'-Phosphoribosyl-N-formylglycinamide (R04325, EC 2.1.2.2). Catalysed by phosphoribosylglycinamide formyltransferase: MGL_1152.
* 5'-Phosphoribosyl-N-formylglycinamide <=> 2-(Formamido)-N1-(5'-phosphoribosyl)acetamidine. ATP + 5'-Phosphoribosyl-N-formylglycinamide + L-Glutamine + H2O <=> ADP + Orthophosphate + 2-(Formamido)-N1-(5'-phosphoribosyl)acetamidine + L-Glutamate (R04463, EC 6.3.5.3). Catalysed by phosphoribosylformylglycinamidine synthase: MGL_1662.
* 2-(Formamido)-N1-(5'-phosphoribosyl)acetamidine <=> Aminoimidazole ribotide. ATP + 2-(Formamido)-N1-(5'-phosphoribosyl)acetamidine <=> ADP + Orthophosphate + Aminoimidazole ribotide (R04208, EC 6.3.3.1). Catalysed by phosphoribosylamine--glycine ligase / phosphoribosylformylglycinamidine cyclo-ligase: MGL_4240.
* 1-(5-Phospho-D-ribosyl)-5-amino-4-imidazolecarboxylate <=> Aminoimidazole ribotide. 1-(5-Phospho-D-ribosyl)-5-amino-4-imidazolecarboxylate <=> Aminoimidazole ribotide + CO2 (R04209, EC 4.1.1.21). Catalysed by phosphoribosylaminoimidazole carboxylase: MGL_2675.
* 1-(5-Phospho-D-ribosyl)-5-amino-4-imidazolecarboxylate <=> 1-(5'-Phosphoribosyl)-5-amino-4-(N-succinocarboxamide)-imidazole. ATP + 1-(5-Phospho-D-ribosyl)-5-amino-4-imidazolecarboxylate + L-Aspartate <=> ADP + Orthophosphate + 1-(5'-Phosphoribosyl)-5-amino-4-(N-succinocarboxamide)-imidazole (R04591, EC 6.3.2.6). Catalysed by phosphoribosylaminoimidazole-succinocarboxamide synthase: MGL_1965.
* 1-(5'-Phosphoribosyl)-5-amino-4-(N-succinocarboxamide)-imidazole <=> 1-(5'-Phosphoribosyl)-5-amino-4-imidazolecarboxamide. 1-(5'-Phosphoribosyl)-5-amino-4-(N-succinocarboxamide)-imidazole <=> Fumarate + 1-(5'-Phosphoribosyl)-5-amino-4-imidazolecarboxamide (R04559, EC 4.3.2.2). Catalysed by adenylosuccinate lyase: MGL_2366.
* 1-(5'-Phosphoribosyl)-5-amino-4-imidazolecarboxamide <=> 1-(5'-Phosphoribosyl)-5-formamido-4-imidazolecarboxamide. 10-Formyltetrahydrofolate + 1-(5'-Phosphoribosyl)-5-amino-4-imidazolecarboxamide <=> Tetrahydrofolate + 1-(5'-Phosphoribosyl)-5-formamido-4-imidazolecarboxamide (R04560, EC 2.1.2.3). Catalysed by phosphoribosylaminoimidazolecarboxamide formyltransferase / IMP cyclohydrolase: MGL_0649.
* (2S,3S)-3-Hydroxy-2-methylbutanoyl-CoA <=> 2-Methylacetoacetyl-CoA. (2S,3S)-3-Hydroxy-2-methylbutanoyl-CoA + NAD+ <=> 2-Methylacetoacetyl-CoA + NADH + H+ (R04203, EC 1.1.1.35). Catalysed by 3-hydroxyacyl-CoA dehydrogenase: MGL_2947.
* (2S,3S)-3-Hydroxy-2-methylbutanoyl-CoA <=> 2-Methylbut-2-enoyl-CoA. (2S,3S)-3-Hydroxy-2-methylbutanoyl-CoA <=> 2-Methylbut-2-enoyl-CoA + H2O (R04204, EC 4.2.1.17). Catalysed by enoyl-CoA hydratase: MGL_0414.
* Homoisocitrate <=> (Z)-But-1-ene-1,2,4-tricarboxylate. Homoisocitrate <=> (Z)-But-1-ene-1,2,4-tricarboxylate + H2O (R04371, EC 4.2.1.36). Catalysed by homoaconitate hydratase: MGL_3298.
* Lathosterol <=> 7-Dehydrocholesterol. Lathosterol + 2 Ferrocytochrome b5 + Oxygen + 2 H+ <=> 7-Dehydrocholesterol + 2 Ferricytochrome b5 + 2 H2O (R07215, EC 1.14.19.20). Catalysed by Delta7-sterol 5-desaturase: MGL_0204.
* Very-long-chain (3R)-3-hydroxyacyl-CoA <=> Very-long-chain 3-oxoacyl-CoA. Very-long-chain (3R)-3-hydroxyacyl-CoA + NADP+ <=> Very-long-chain 3-oxoacyl-CoA + NADPH + H+ (R10826, EC 1.1.1.330). Catalysed by 17beta-estradiol 17-dehydrogenase / very-long-chain 3-oxoacyl-CoA reductase: MGL_1839.
* Very-long-chain (3R)-3-hydroxyacyl-CoA <=> Very-long-chain trans-2,3-dehydroacyl-CoA. Very-long-chain (3R)-3-hydroxyacyl-CoA <=> Very-long-chain trans-2,3-dehydroacyl-CoA + H2O (R10827, EC 4.2.1.134). Catalysed by very-long-chain (3R)-3-hydroxyacyl-CoA dehydratase: MGL_2260.
* Very-long-chain trans-2,3-dehydroacyl-CoA <=> Very-long-chain acyl-CoA. Very-long-chain acyl-CoA + NADP+ <=> Very-long-chain trans-2,3-dehydroacyl-CoA + NADPH + H+ (R10828, EC 1.3.1.93). Catalysed by very-long-chain enoyl-CoA reductase: MGL_0166.
* UDP-glucose <=> D-Glucose 1-phosphate. UTP + D-Glucose 1-phosphate <=> Diphosphate + UDP-glucose (R00289, EC 2.7.7.9). Catalysed by UTP--glucose-1-phosphate uridylyltransferase: MGL_1459.
* D-Fructose <=> D-Fructose 6-phosphate. ATP + D-Fructose <=> ADP + D-Fructose 6-phosphate (R00760, EC 2.7.1.1). Catalysed by hexokinase: MGL_1289.
* UDP-glucose <=> alpha,alpha'-Trehalose 6-phosphate. UDP-glucose + alpha-D-Glucose 6-phosphate <=> UDP + alpha,alpha'-Trehalose 6-phosphate (R02737, EC 2.4.1.15). Catalysed by trehalose 6-phosphate synthase: MGL_1842; trehalose 6-phosphate synthase/phosphatase: MGL_1326.
* alpha,alpha'-Trehalose 6-phosphate <=> alpha,alpha-Trehalose. alpha,alpha'-Trehalose 6-phosphate + H2O <=> alpha,alpha-Trehalose + Orthophosphate (R02778, EC 3.1.3.12). Catalysed by trehalose 6-phosphate synthase/phosphatase: MGL_1326.
* Episterol + 2 Ferrocytochrome b5 + Oxygen + 2 H+ <=> 5,7,24(28)-Ergostatrienol + 2 Ferricytochrome b5 + 2 H2O (R07505). Catalysed by Delta7-sterol 5-desaturase: MGL_0204.
* Enzyme N6-(dihydrolipoyl)lysine + NAD+ <=> Enzyme N6-(lipoyl)lysine + NADH + H+ (R07618, EC 1.8.1.4). Catalysed by dihydrolipoyl dehydrogenase: MGL_0980.

## Other genes on the map
* MGL_0408: hypothetical protein [K01568; EC 4.1.1.1]
* MGL_4147: hypothetical protein [K01568; EC 4.1.1.1]
* MGL_4153: hypothetical protein [K01568; EC 4.1.1.1]
* MGL_4159: hypothetical protein [K01568; EC 4.1.1.1]
* MGL_0874: hypothetical protein [K10531; EC 1.14.13.195, 1.14.13.196]
* MGL_2848: hypothetical protein [K22337]

## Modules complete in this genome
* Valine/isoleucine biosynthesis, pyruvate => valine / 2-oxobutanoate => isoleucine (M00019)
* Shikimate pathway, phosphoenolpyruvate + erythrose-4P => chorismate (M00022)
* Tryptophan biosynthesis, chorismate => tryptophan (M00023)
* C10-C20 isoprenoid biosynthesis, non-plant eukaryotes (M00367)
* Histidine biosynthesis, PRPP => histidine (M00026)
* Glyoxylate cycle (M00012)
* Threonine biosynthesis, aspartate => homoserine => threonine (M00018)
* Leucine biosynthesis, 2-oxoisovalerate => 2-oxoisocaproate (M00432)
